Path2Models BMID000000140789: Biotin metabolism
Organism: Cyanothece sp. (strain ATCC 51142)
15 reactions and 10 genes.
The model assigns no subsystems; reactions are grouped by the KEGG pathway of their KEGG reaction, so a group may be only a fragment of its pathway. Arrows are two-way because the pipeline did not curate directions.

- H(+) + AMP + Holo-[carboxylase] ⇌ biotinyl-5'-AMP + Apo-[carboxylase] in the intracellular. Biotinyl-5'-AMP:apo-[carboxylase] ligase (AMP-forming) (EC 6.3.4.10, 6.3.4.11, 6.3.4.15, 6.3.4.9), encoded by cce_1774.
- H(+) + ATP + biotin ⇌ diphosphate(3-) + biotinyl-5'-AMP in the intracellular. biotin:CoA ligase (AMP-forming) (EC 6.2.1.11, 6.3.4.10, 6.3.4.11, 6.3.4.15, 6.3.4.9), encoded by cce_1774.
- 3 H(+) + dethiobiotin(1-) + ADP + phosphate ⇌ 7,8-diaminononanoate cation + CO(2) + ATP in the intracellular. 7,8-Diaminononanoate:carbon-dioxide cyclo-ligase (EC 6.3.3.3), encoded by cce_3516.
- H(+) + L-alanine zwitterion + pimeloyl-CoA(5-) ⇌ 8-amino-7-oxononanoic acid zwitterion + CoA + CO(2) in the intracellular. 6-Carboxyhexanoyl-CoA:L-alanine C-carboxyhexanoyltransferase (decarboxylating) (EC 2.3.1.47), encoded by cce_4151.
- 8-amino-7-oxononanoic acid zwitterion + CO(2) + holo-[acyl-carrier protein] ⇌ Pimelyl-[acyl-carrier protein] + L-alanine zwitterion in the intracellular. RXN-11484.c (EC 2.3.1.47), encoded by cce_4151.
- CO(2) + holo-[acyl-carrier protein] + 3-Ketopimeloyl-[acp] methyl ester ⇌ carboxyacetyl-[acyl-carrier protein] + Glutaryl-[acp] methyl ester in the intracellular. glutaryl-[acp]-methyl-ester:malonyl-[acyl-carrier protein] C-acyltransferase (decarboxylating) (EC 2.3.1.179, 2.3.1.41), encoded by cce_4118.
- H(+) + NADPH + Enoylglutaryl-[acp] methyl ester ⇌ NADP(+) + Glutaryl-[acp] methyl ester in the intracellular. glutaryl-[acp]-methyl-ester:NADP+ oxidoreductase (EC 1.3.1.10), encoded by cce_0460.
- H(+) + NADPH + 3-Ketoglutaryl-[acp] methyl ester ⇌ NADP(+) + 3-Hydroxyglutaryl-[acp] methyl ester in the intracellular. 3-hydroxyglutaryl-[acp]-methyl-ester:NADP+ oxidoreductase (EC 1.1.1.100), encoded by cce_2412 or cce_2748.
- H2O + Enoylglutaryl-[acp] methyl ester ⇌ 3-Hydroxyglutaryl-[acp] methyl ester in the intracellular. 3-hydroxyglutaryl-[acp]-methyl-ester hydro-lyase (EC 4.2.1.59), encoded by cce_2696.
- H(+) + NADPH + 3-Ketopimeloyl-[acp] methyl ester ⇌ NADP(+) + 3-Hydroxypimeloyl-[acp] methyl ester in the intracellular. 3-hydroxypimeloyl-[acp]-methyl-ester:NADP+ oxidoreductase (EC 1.1.1.100), encoded by cce_2412 or cce_2748.
- H2O + Enoylpimeloyl-[acp] methyl ester ⇌ 3-Hydroxypimeloyl-[acp] methyl ester in the intracellular. 3-hydroxypimeloyl-[acp]-methyl-ester hydro-lyase (EC 4.2.1.59), encoded by cce_2696.
- H(+) + NADPH + Enoylpimeloyl-[acp] methyl ester ⇌ Pimelyl-[acyl-carrier protein] methyl ester + NADP(+) in the intracellular. pimelyl-[acyl-carrier protein]-methyl-ester:NADP+ oxidoreductase (EC 1.3.1.10), encoded by cce_0460.
- H(+) + S-adenosyl-L-homocysteine + Malonyl-[acp] methyl ester ⇌ S-adenosyl-L-methionine + carboxyacetyl-[acyl-carrier protein] in the intracellular. S-adenosyl-L-methionine:malonyl-CoA O-methyltransferase (EC 2.1.1.197), encoded by cce_4149.
- 2 H(+) + dethiobiotin(1-) + 2 S-adenosyl-L-methionine + 2 e(-) + a sulfur acceptor ⇌ biotin + 2 5'-deoxyadenosine + 2 L-methionine zwitterion in the intracellular. dethiobiotin:sulfur sulfurtransferase (EC 2.8.1.6), encoded by cce_4350.
- CO(2) + holo-[acyl-carrier protein] + 3-Ketoglutaryl-[acp] methyl ester ⇌ carboxyacetyl-[acyl-carrier protein] + Malonyl-[acp] methyl ester in the intracellular. malonyl-[acyl-carrier protein]-methyl-ester:malonyl-[acyl-carrier protein] C-acyltransferase (EC 2.3.1.179, 2.3.1.41), encoded by cce_4118.